Carbon metabolism - Achromobacter denitrificans
KEGG pathway adt01200
Organism: Achromobacter denitrificans (Prokaryotes > Bacteria > Betaproteobacteria > Achromobacter)
Genes are placed on KEGG's reference pathway by orthology. The organism may not use every step.
Class: Pathway map

[Citrate cycle (TCA cycle, Krebs cycle) (module M00009, complete in this genome)]
1) Acetyl-CoA + Oxaloacetate <=> Citrate. Citrate + CoA <=> Acetyl-CoA + H2O + Oxaloacetate (R00351, EC 2.3.3.1, 2.3.3.5). Catalysed by citrate synthase: gltA (APT56_07185), APT56_16040, APT56_26110; 2-methylcitrate synthase: APT56_07140.
2) Citrate => Isocitrate. Citrate <=> cis-Aconitate + H2O (R01325, EC 4.2.1.3). Catalysed by aconitate hydratase 2 / 2-methylisocitrate dehydratase: APT56_21740; aconitate hydratase A / 2-methylisocitrate dehydratase: acnA (APT56_19695), APT56_23520. Then: Isocitrate <=> cis-Aconitate + H2O (R01900, EC 4.2.1.3). Catalysed by aconitate hydratase 2 / 2-methylisocitrate dehydratase: APT56_21740; aconitate hydratase A / 2-methylisocitrate dehydratase: acnA, APT56_23520. Alternatively: Citrate <=> Isocitrate (R01324, EC 4.2.1.3). Catalysed by aconitate hydratase 2 / 2-methylisocitrate dehydratase: APT56_21740; aconitate hydratase A / 2-methylisocitrate dehydratase: acnA, APT56_23520.
3) Isocitrate => 2-Oxoglutarate. Isocitrate + NADP+ <=> Oxalosuccinate + NADPH + H+ (R01899, EC 1.1.1.42). Catalysed by isocitrate dehydrogenase: APT56_05655, APT56_13425. Then: Oxalosuccinate <=> 2-Oxoglutarate + CO2 (R00268, EC 1.1.1.42). Catalysed by isocitrate dehydrogenase: APT56_05655, APT56_13425. Alternatively: Isocitrate + NADP+ <=> 2-Oxoglutarate + CO2 + NADPH + H+ (R00267, EC 1.1.1.42). Catalysed by isocitrate dehydrogenase: APT56_05655, APT56_13425.
4) 2-Oxoglutarate + Enzyme N6-(lipoyl)lysine => [Dihydrolipoyllysine-residue succinyltransferase] S-succinyldihydrolipoyllysine. 2-Oxoglutarate + Thiamin diphosphate <=> 3-Carboxy-1-hydroxypropyl-ThPP + CO2 (R00621, EC 1.2.4.2). Catalysed by 2-oxoglutarate dehydrogenase E1 component: sucA (APT56_07240). Then: 3-Carboxy-1-hydroxypropyl-ThPP + Enzyme N6-(lipoyl)lysine <=> [Dihydrolipoyllysine-residue succinyltransferase] S-succinyldihydrolipoyllysine + Thiamin diphosphate (R03316, EC 1.2.4.2). Catalysed by 2-oxoglutarate dehydrogenase E1 component: sucA. Alternatively: 2-Oxoglutarate + Enzyme N6-(lipoyl)lysine <=> [Dihydrolipoyllysine-residue succinyltransferase] S-succinyldihydrolipoyllysine + CO2 (R01700, EC 1.2.4.2). Catalysed by 2-oxoglutarate dehydrogenase E1 component: sucA.
5) [Dihydrolipoyllysine-residue succinyltransferase] S-succinyldihydrolipoyllysine => Succinyl-CoA + Enzyme N6-(dihydrolipoyl)lysine. Succinyl-CoA + Enzyme N6-(dihydrolipoyl)lysine <=> CoA + [Dihydrolipoyllysine-residue succinyltransferase] S-succinyldihydrolipoyllysine (R02570, EC 2.3.1.61). Catalysed by 2-oxoglutarate dehydrogenase E2 component (dihydrolipoamide succinyltransferase): APT56_07245.
6) Enzyme N6-(dihydrolipoyl)lysine => Enzyme N6-(lipoyl)lysine. Enzyme N6-(dihydrolipoyl)lysine + NAD+ <=> Enzyme N6-(lipoyl)lysine + NADH + H+ (R07618, EC 1.8.1.4). Catalysed by dihydrolipoyl dehydrogenase: APT56_07250, APT56_11580, APT56_11845, APT56_15120, APT56_25880.
7) Succinyl-CoA <=> Succinate. ATP + Succinate + CoA <=> ADP + Orthophosphate + Succinyl-CoA (R00405, EC 6.2.1.5). Catalysed by succinyl-CoA synthetase alpha subunit: APT56_08270; succinyl-CoA synthetase beta subunit: sucC (APT56_08265). Alternatively: Succinyl-CoA + Acetate <=> Acetyl-CoA + Succinate (R10343, EC 2.8.3.18). Catalysed by succinyl-CoA:acetate CoA-transferase: APT56_21620.
8) Succinate <=> Fumarate. Quinone + Succinate <=> Hydroquinone + Fumarate (R02164, EC 1.3.5.1). Catalysed by succinate dehydrogenase flavoprotein subunit: APT56_07170; succinate dehydrogenase iron-sulfur subunit: sdhB (APT56_07175); succinate dehydrogenase cytochrome b subunit: APT56_07160; succinate dehydrogenase membrane anchor subunit: APT56_07165.
9) Fumarate <=> (S)-Malate. (S)-Malate <=> Fumarate + H2O (R01082, EC 4.2.1.2). Catalysed by fumarate hydratase, class I: APT56_04715; fumarate hydratase, class II: APT56_04875.
10) (S)-Malate => Oxaloacetate. (S)-Malate + NAD+ <=> Oxaloacetate + NADH + H+ (R00342, EC 1.1.1.37). Catalysed by malate dehydrogenase: APT56_07150. Alternatively: (S)-Malate + Quinone <=> Oxaloacetate + Hydroquinone (R00361, EC 1.1.5.4). Catalysed by malate dehydrogenase (quinone): APT56_13910.

[Methylcitrate cycle (module M00982, complete in this genome)]
1) Oxaloacetate + Propanoyl-CoA <=> 2-Methylcitrate. 2-Methylcitrate + CoA <=> Propanoyl-CoA + Oxaloacetate + H2O (R00931, EC 2.3.3.5). Catalysed by 2-methylcitrate synthase: APT56_07140.
2) 2-Methylcitrate => 2-Methyl-trans-aconitate. 2-Methylcitrate <=> 2-Methyl-trans-aconitate + H2O (R11263, EC 4.2.1.117). Catalysed by 2-methylcitrate dehydratase (2-methyl-trans-aconitate forming): APT56_25120.
3) 2-Methyl-trans-aconitate <=> (Z)-But-2-ene-1,2,3-tricarboxylate (R11264, EC 5.3.3.-). Catalysed by 2-methylaconitate isomerase: APT56_25125.
Alternative to steps 2-3: 2-Methylcitrate => (Z)-But-2-ene-1,2,3-tricarboxylate. 2-Methylcitrate <=> (Z)-But-2-ene-1,2,3-tricarboxylate + H2O (R04424, EC 4.2.1.79). Catalysed by 2-methylcitrate dehydratase: prpD (APT56_07135).
4) (Z)-But-2-ene-1,2,3-tricarboxylate <=> (2S,3R)-3-Hydroxybutane-1,2,3-tricarboxylate. (2S,3R)-3-Hydroxybutane-1,2,3-tricarboxylate <=> (Z)-But-2-ene-1,2,3-tricarboxylate + H2O (R04425, EC 4.2.1.99). Catalysed by aconitate hydratase 2 / 2-methylisocitrate dehydratase: APT56_21740; aconitate hydratase A / 2-methylisocitrate dehydratase: acnA, APT56_23520.
5) (2S,3R)-3-Hydroxybutane-1,2,3-tricarboxylate <=> Succinate. (2S,3R)-3-Hydroxybutane-1,2,3-tricarboxylate <=> Pyruvate + Succinate (R00409, EC 4.1.3.30). Catalysed by isocitrate/methylisocitrate lyase: APT56_21140; methylisocitrate lyase: prpB (APT56_07145).
6) Succinate <=> Fumarate. Reaction R02164 (APT56_07170, sdhB, APT56_07160, APT56_07165), as in step 8 of module M00009.
7) Fumarate <=> (S)-Malate. Reaction R01082 (APT56_04715, APT56_04875), as in step 9 of module M00009.
8) (S)-Malate => Oxaloacetate. Reaction R00342 (APT56_07150), as in step 10 of module M00009. Alternatively: Reaction R00361 (APT56_13910), as in step 10 of module M00009.

[Glycolysis, core module involving three-carbon compounds (module M00002, complete in this genome)]
1) Glycerone phosphate <=> D-Glyceraldehyde 3-phosphate. D-Glyceraldehyde 3-phosphate <=> Glycerone phosphate (R01015, EC 5.3.1.1). Catalysed by triosephosphate isomerase (TIM): APT56_06020.
2) D-Glyceraldehyde 3-phosphate <=> 3-Phospho-D-glyceroyl phosphate. D-Glyceraldehyde 3-phosphate + Orthophosphate + NAD+ <=> 3-Phospho-D-glyceroyl phosphate + NADH + H+ (R01061, EC 1.2.1.12). Catalysed by glyceraldehyde 3-phosphate dehydrogenase (phosphorylating): gapA (APT56_22600).
3) 3-Phospho-D-glyceroyl phosphate <=> 3-Phospho-D-glycerate. ATP + 3-Phospho-D-glycerate <=> ADP + 3-Phospho-D-glyceroyl phosphate (R01512, EC 2.7.2.3). Catalysed by phosphoglycerate kinase: APT56_22595.
4) 3-Phospho-D-glycerate <=> 2-Phospho-D-glycerate. 2-Phospho-D-glycerate <=> 3-Phospho-D-glycerate (R01518, EC 5.4.2.11). Catalysed by 2,3-bisphosphoglycerate-dependent phosphoglycerate mutase: gpmA (APT56_26390); 2,3-bisphosphoglycerate-dependent phosphoglycerate mutase: APT56_21940.
5) 2-Phospho-D-glycerate <=> Phosphoenolpyruvate. 2-Phospho-D-glycerate <=> Phosphoenolpyruvate + H2O (R00658, EC 4.2.1.11). Catalysed by enolase 1/2/3: eno (APT56_07070), eno (APT56_16285).
6) Phosphoenolpyruvate => Pyruvate. ATP + Pyruvate <=> ADP + Phosphoenolpyruvate (R00200, EC 2.7.1.40). Catalysed by pyruvate kinase: APT56_04655.

[Pentose phosphate pathway, non-oxidative phase, fructose-6P => ribose-5P (module M00007, complete in this genome)]
1) D-Fructose 6-phosphate + D-Glyceraldehyde 3-phosphate <=> D-Erythrose 4-phosphate + D-Xylulose 5-phosphate (R01067, EC 2.2.1.1). Catalysed by transketolase: APT56_19615, APT56_19620, APT56_22605.
2) D-Erythrose 4-phosphate + D-Fructose 6-phosphate <=> Sedoheptulose 7-phosphate + D-Glyceraldehyde 3-phosphate. Sedoheptulose 7-phosphate + D-Glyceraldehyde 3-phosphate <=> D-Erythrose 4-phosphate + D-Fructose 6-phosphate (R08575, EC 2.2.1.2). Catalysed by transaldolase: APT56_21965.
3) Sedoheptulose 7-phosphate + D-Glyceraldehyde 3-phosphate <=> D-Ribose 5-phosphate + D-Xylulose 5-phosphate (R01641, EC 2.2.1.1). Catalysed by transketolase: APT56_19615, APT56_19620, APT56_22605.
4) D-Xylulose 5-phosphate <=> D-Ribulose 5-phosphate. D-Ribulose 5-phosphate <=> D-Xylulose 5-phosphate (R01529, EC 5.1.3.1). Catalysed by ribulose-phosphate 3-epimerase: APT56_02045.
5) D-Ribulose 5-phosphate <=> D-Ribose 5-phosphate. D-Ribose 5-phosphate <=> D-Ribulose 5-phosphate (R01056, EC 5.3.1.6). Catalysed by ribose 5-phosphate isomerase A: APT56_09020.

[Glyoxylate cycle (module M00012, complete in this genome)]
1) Acetyl-CoA + Oxaloacetate <=> Citrate. Reaction R00351 (gltA, APT56_16040, APT56_26110, APT56_07140), as in step 1 of module M00009.
2) Citrate => cis-Aconitate. Reaction R01325 (APT56_21740, acnA, APT56_23520), as in step 2 of module M00009.
3) cis-Aconitate => Isocitrate. Reaction R01900 (APT56_21740, acnA, APT56_23520), as in step 2 of module M00009.
4) Isocitrate => Glyoxylate. Isocitrate <=> Succinate + Glyoxylate (R00479, EC 4.1.3.1). Catalysed by isocitrate/methylisocitrate lyase: APT56_21140.
5) Acetyl-CoA + Glyoxylate <=> (S)-Malate. (S)-Malate + CoA <=> Acetyl-CoA + H2O + Glyoxylate (R00472, EC 2.3.3.9). Catalysed by malate synthase: APT56_27515.
6) (S)-Malate <=> Oxaloacetate. Reaction R00342 (APT56_07150), as in step 10 of module M00009.

[Glycine cleavage system (module M00621, complete in this genome)]
1) Glycine + Lipoylprotein <=> [Protein]-S8-aminomethyldihydrolipoyllysine + CO2 (R03425, EC 1.4.4.2). Catalysed by glycine cleavage system P protein (glycine dehydrogenase): APT56_24765.
2) [Protein]-S8-aminomethyldihydrolipoyllysine + Tetrahydrofolate <=> Dihydrolipoylprotein + 5,10-Methylenetetrahydrofolate + Ammonia (R04125, EC 2.1.2.10). Catalysed by glycine cleavage system T protein (aminomethyltransferase): gcvT (APT56_24775).
3) Dihydrolipoylprotein => Lipoylprotein. Dihydrolipoylprotein + NAD+ <=> Lipoylprotein + NADH + H+ (R03815, EC 1.8.1.4). Catalysed by dihydrolipoyl dehydrogenase: APT56_07250, APT56_11580, APT56_11845, APT56_15120, APT56_25880.
4) From the substrate of step 2: Glycine + Tetrahydrofolate => Ammonia + 5,10-Methylenetetrahydrofolate. Glycine + Tetrahydrofolate + NAD+ <=> 5,10-Methylenetetrahydrofolate + Ammonia + CO2 + NADH + H+ (R01221, EC 1.4.1.27). Catalysed by glycine cleavage system P protein (glycine dehydrogenase): APT56_24765; dihydrolipoyl dehydrogenase: APT56_07250, APT56_11580, APT56_11845, APT56_15120, APT56_25880; glycine cleavage system T protein (aminomethyltransferase): gcvT; glycine cleavage system H protein: APT56_24770.

[Serine biosynthesis, glycerate-3P => serine (module M00020, complete in this genome)]
1) 3-Phospho-D-glycerate => 3-Phosphonooxypyruvate. 3-Phospho-D-glycerate + NAD+ <=> 3-Phosphonooxypyruvate + NADH + H+ (R01513, EC 1.1.1.95). Catalysed by D-3-phosphoglycerate dehydrogenase / 2-oxoglutarate reductase: APT56_02590, APT56_10910, APT56_18630.
2) 3-Phosphonooxypyruvate => O-Phospho-L-serine. O-Phospho-L-serine + 2-Oxoglutarate <=> 3-Phosphonooxypyruvate + L-Glutamate (R04173, EC 2.6.1.52). Catalysed by phosphoserine aminotransferase: APT56_07540.
3) O-Phospho-L-serine => L-Serine. O-Phospho-L-serine + H2O <=> L-Serine + Orthophosphate (R00582, EC 3.1.3.3). Catalysed by phosphoserine phosphatase: APT56_06470, APT56_15065.

[Cysteine biosynthesis, serine => cysteine (module M00021, complete in this genome)]
1) L-Serine => O-Acetyl-L-serine. L-Serine + Acetyl-CoA <=> O-Acetyl-L-serine + CoA (R00586, EC 2.3.1.30). Catalysed by serine O-acetyltransferase: APT56_19890.
2) O-Acetyl-L-serine + Hydrogen sulfide => L-Cysteine. O-Acetyl-L-serine + Hydrogen sulfide <=> L-Cysteine + Acetate (R00897, EC 2.5.1.47). Catalysed by cysteine synthase: APT56_00260.

[Phosphate acetyltransferase-acetate kinase pathway, acetyl-CoA => acetate (module M00579, complete in this genome)]
1) Acetyl-CoA <=> Acetyl phosphate. Acetyl-CoA + Orthophosphate <=> CoA + Acetyl phosphate (R00230, EC 2.3.1.8). Catalysed by phosphate acetyltransferase: APT56_12615, APT56_22570.
2) Acetyl phosphate <=> Acetate. ATP + Acetate <=> ADP + Acetyl phosphate (R00315, EC 2.7.2.1). Catalysed by acetate kinase: APT56_22575.

[Reductive pentose phosphate cycle (Calvin cycle) (module M00165, partly present)]
1) CO2 + D-Ribulose 1,5-bisphosphate => 3-Phospho-D-glycerate. Reaction R00024. No gene is listed for this step.
2) 3-Phospho-D-glycerate <=> 3-Phospho-D-glyceroyl phosphate. Reaction R01512 (APT56_22595), as in step 3 of module M00002.
3) 3-Phospho-D-glyceroyl phosphate <=> D-Glyceraldehyde 3-phosphate. Reaction R01061 (gapA), as in step 2 of module M00002.
4) D-Glyceraldehyde 3-phosphate <=> Glycerone phosphate. Reaction R01015 (APT56_06020), as in step 1 of module M00002.
5) D-Glyceraldehyde 3-phosphate + Glycerone phosphate <=> D-Fructose 1,6-bisphosphate. D-Fructose 1,6-bisphosphate <=> Glycerone phosphate + D-Glyceraldehyde 3-phosphate (R01068, EC 4.1.2.13). Catalysed by fructose-bisphosphate aldolase, class II: APT56_22320.
6) D-Fructose 1,6-bisphosphate => D-Fructose 6-phosphate. D-Fructose 1,6-bisphosphate + H2O <=> D-Fructose 6-phosphate + Orthophosphate (R00762, EC 3.1.3.11). Catalysed by fructose-1,6-bisphosphatase I: APT56_08400.
7) D-Fructose 6-phosphate + D-Glyceraldehyde 3-phosphate <=> D-Erythrose 4-phosphate + D-Xylulose 5-phosphate. Reaction R01067 (APT56_19615, APT56_19620, APT56_22605), as in step 1 of module M00007.
8) D-Erythrose 4-phosphate + Glycerone phosphate => Sedoheptulose 1,7-bisphosphate. Sedoheptulose 1,7-bisphosphate <=> Glycerone phosphate + D-Erythrose 4-phosphate (R01829, EC 4.1.2.13). Catalysed by fructose-bisphosphate aldolase, class II: APT56_22320.
9) From the product of step 7: D-Erythrose 4-phosphate + D-Fructose 6-phosphate <=> Sedoheptulose 7-phosphate + D-Glyceraldehyde 3-phosphate. Reaction R08575 (APT56_21965), as in step 2 of module M00007.
10) From the product of step 8: Sedoheptulose 1,7-bisphosphate => Sedoheptulose 7-phosphate. Reaction R01845. No gene is listed for this step.
11) Sedoheptulose 7-phosphate + D-Glyceraldehyde 3-phosphate <=> D-Ribose 5-phosphate + D-Xylulose 5-phosphate. Reaction R01641 (APT56_19615, APT56_19620, APT56_22605), as in step 3 of module M00007.
12) D-Ribose 5-phosphate <=> D-Ribulose 5-phosphate. Reaction R01056 (APT56_09020), as in step 5 of module M00007.
13) From the product of step 11: D-Xylulose 5-phosphate <=> D-Ribulose 5-phosphate. Reaction R01529 (APT56_02045), as in step 4 of module M00007.
14) D-Ribulose 5-phosphate => D-Ribulose 1,5-bisphosphate. Reaction R01523. No gene is listed for this step.

[Pentose phosphate pathway (Pentose phosphate cycle) (module M00004, partly present)]
1) beta-D-Glucose 6-phosphate => D-Glucono-1,5-lactone 6-phosphate. Reaction R02736 or R10907. No gene is listed for this step.
2) D-Glucono-1,5-lactone 6-phosphate => 6-Phospho-D-gluconate. D-Glucono-1,5-lactone 6-phosphate + H2O <=> 6-Phospho-D-gluconate (R02035, EC 3.1.1.31). Catalysed by 6-phosphogluconolactonase: APT56_21390.
3) 6-Phospho-D-gluconate => D-Ribulose 5-phosphate. Reaction R01528 or R10221. No gene is listed for this step.
4) D-Ribulose 5-phosphate <=> D-Xylulose 5-phosphate. Reaction R01529 (APT56_02045), as in step 4 of module M00007.
5) From the product of step 3: D-Ribulose 5-phosphate <=> D-Ribose 5-phosphate. Reaction R01056 (APT56_09020), as in step 5 of module M00007.
6) D-Ribose 5-phosphate + D-Xylulose 5-phosphate <=> Sedoheptulose 7-phosphate + D-Glyceraldehyde 3-phosphate. Reaction R01641 (APT56_19615, APT56_19620, APT56_22605), as in step 3 of module M00007.
7) Sedoheptulose 7-phosphate + D-Glyceraldehyde 3-phosphate <=> D-Erythrose 4-phosphate + D-Fructose 6-phosphate. Reaction R08575 (APT56_21965), as in step 2 of module M00007.
8) D-Erythrose 4-phosphate + D-Xylulose 5-phosphate <=> D-Fructose 6-phosphate + D-Glyceraldehyde 3-phosphate. Reaction R01067 (APT56_19615, APT56_19620, APT56_22605), as in step 1 of module M00007.
9) D-Fructose 6-phosphate <=> alpha-D-Glucose 6-phosphate. alpha-D-Glucose 6-phosphate <=> D-Fructose 6-phosphate (R13199, EC 5.3.1.9). Catalysed by glucose-6-phosphate isomerase: APT56_13730, APT56_19900, APT56_24630.
10) alpha-D-Glucose 6-phosphate <=> beta-D-Glucose 6-phosphate (R02739, EC 5.3.1.9). Catalysed by glucose-6-phosphate isomerase: APT56_13730, APT56_19900, APT56_24630.

[Semi-phosphorylative Entner-Doudoroff pathway, gluconate => glycerate-3P (module M00308, partly present)]
1) D-Gluconic acid => 2-Dehydro-3-deoxy-D-gluconate. Reaction R01538. No gene is listed for this step.
2) 2-Dehydro-3-deoxy-D-gluconate => 2-Dehydro-3-deoxy-6-phospho-D-gluconate. ATP + 2-Dehydro-3-deoxy-D-gluconate <=> ADP + 2-Dehydro-3-deoxy-6-phospho-D-gluconate (R01541, EC 2.7.1.45). Catalysed by 2-dehydro-3-deoxygluconokinase: APT56_05050.
3) 2-Dehydro-3-deoxy-6-phospho-D-gluconate <=> D-Glyceraldehyde 3-phosphate + Pyruvate (R05605, EC 4.1.2.14). Catalysed by 2-dehydro-3-deoxyphosphogluconate aldolase / (4S)-4-hydroxy-2-oxoglutarate aldolase: APT56_05045.
4) D-Glyceraldehyde 3-phosphate <=> 3-Phospho-D-glyceroyl phosphate. Reaction R01061 (gapA), as in step 2 of module M00002.
5) 3-Phospho-D-glyceroyl phosphate <=> 3-Phospho-D-glycerate. Reaction R01512 (APT56_22595), as in step 3 of module M00002.

[C4-dicarboxylic acid cycle, NADP - malic enzyme type (module M00172, partly present)]
1) Phosphoenolpyruvate => Oxaloacetate. Orthophosphate + Oxaloacetate <=> H2O + Phosphoenolpyruvate + CO2 (R00345, EC 4.1.1.31). Catalysed by phosphoenolpyruvate carboxylase: APT56_25930.
2) Oxaloacetate <=> (S)-Malate. Reaction R00343. No gene is listed for this step.
3) (S)-Malate <=> Pyruvate + CO2. (S)-Malate + NADP+ <=> Pyruvate + CO2 + NADPH + H+ (R00216, EC 1.1.1.40). Catalysed by malate dehydrogenase (oxaloacetate-decarboxylating)(NADP+): APT56_07200, APT56_22630, APT56_23375.
4) Pyruvate => Phosphoenolpyruvate. Reaction R00206. No gene is listed for this step.

[Further reactions]
Acetyl-CoA => Malonyl-CoA. ATP + Acetyl-CoA + HCO3- <=> ADP + Orthophosphate + Malonyl-CoA (R00742, EC 6.4.1.2). Catalysed by acetyl-CoA carboxylase, biotin carboxylase subunit: APT56_01320, APT56_03300; acetyl-CoA carboxylase carboxyl transferase subunit alpha: APT56_20245; acetyl-CoA carboxylase carboxyl transferase subunit beta: APT56_06715; acetyl-CoA carboxylase biotin carboxyl carrier protein: APT56_01315, APT56_03295.
3-Hydroxypropionyl-CoA => Propenoyl-CoA. 3-Hydroxypropionyl-CoA <=> Propenoyl-CoA + H2O (R03045, EC 4.2.1.17). Catalysed by 3-hydroxyacyl-CoA dehydrogenase / enoyl-CoA hydratase / 3-hydroxybutyryl-CoA epimerase: APT56_20015.
Crotonoyl-CoA <=> (S)-3-Hydroxybutanoyl-CoA. (S)-3-Hydroxybutanoyl-CoA <=> Crotonoyl-CoA + H2O (R03026, EC 4.2.1.150, 4.2.1.17). Catalysed by short-chain-enoyl-CoA hydratase: APT56_11145, APT56_22095; 3-hydroxyacyl-CoA dehydrogenase / enoyl-CoA hydratase / 3-hydroxybutyryl-CoA epimerase: APT56_20015.
(S)-3-Hydroxybutanoyl-CoA <=> Acetoacetyl-CoA. (S)-3-Hydroxybutanoyl-CoA + NAD+ <=> Acetoacetyl-CoA + NADH + H+ (R01975, EC 1.1.1.35). Catalysed by 3-hydroxyacyl-CoA dehydrogenase / enoyl-CoA hydratase / 3-hydroxybutyryl-CoA epimerase: APT56_20015; 3-hydroxyacyl-CoA dehydrogenase: APT56_16315, APT56_20025.
Acetoacetyl-CoA <=> Acetyl-CoA. 2 Acetyl-CoA <=> CoA + Acetoacetyl-CoA (R00238, EC 2.3.1.9). Catalysed by acetyl-CoA C-acetyltransferase: APT56_00825, APT56_11300, APT56_19020, APT56_19055, APT56_20010, APT56_21335.
Pyruvate => Phosphoenolpyruvate. ATP + Pyruvate + H2O <=> AMP + Phosphoenolpyruvate + Orthophosphate (R00199, EC 2.7.9.2). Catalysed by pyruvate, water dikinase: APT56_12340.
Acetoacetyl-CoA <=> (R)-3-Hydroxybutanoyl-CoA. (R)-3-Hydroxybutanoyl-CoA + NADP+ <=> Acetoacetyl-CoA + NADPH + H+ (R01977, EC 1.1.1.36). Catalysed by acetoacetyl-CoA reductase: APT56_06170, APT56_07335, APT56_24945.
Hydrogen peroxide => Oxygen. 2 Hydrogen peroxide <=> Oxygen + 2 H2O (R00009, EC 1.11.1.6). Catalysed by catalase: APT56_00265, APT56_13765.
Glycine => L-Serine. 5,10-Methylenetetrahydrofolate + Glycine + H2O <=> Tetrahydrofolate + L-Serine (R00945, EC 2.1.2.1). Catalysed by glycine hydroxymethyltransferase: glyA (APT56_03530).
Acetate => Acetyl-CoA. ATP + Acetate + CoA <=> AMP + Diphosphate + Acetyl-CoA (R00235, EC 6.2.1.1). Catalysed by acetyl-CoA synthetase: APT56_06955, APT56_07095, APT56_10850.
10-Formyltetrahydrofolate => 5,10-Methenyltetrahydrofolate. 5,10-Methenyltetrahydrofolate + H2O <=> 10-Formyltetrahydrofolate + H+ (R01655, EC 3.5.4.9). Catalysed by methylenetetrahydrofolate dehydrogenase (NADP+) / methenyltetrahydrofolate cyclohydrolase: APT56_11820.
5,10-Methenyltetrahydrofolate => 5,10-Methylenetetrahydrofolate. 5,10-Methylenetetrahydrofolate + NADP+ <=> 5,10-Methenyltetrahydrofolate + NADPH (R01220, EC 1.5.1.5). Catalysed by methylenetetrahydrofolate dehydrogenase (NADP+) / methenyltetrahydrofolate cyclohydrolase: APT56_11820.
5,10-Methylenetetrahydrofolate => 5-Methyltetrahydrofolate. 5-Methyltetrahydrofolate + NAD+ <=> 5,10-Methylenetetrahydrofolate + NADH + H+ (R07168, EC 1.5.1.54). Catalysed by methylenetetrahydrofolate reductase (NADH): APT56_01515, APT56_27070.
Propanoyl-CoA => Propenoyl-CoA. Electron-transferring flavoprotein + Propanoyl-CoA <=> Reduced electron-transferring flavoprotein + Propenoyl-CoA (R04432, EC 1.3.8.1). Catalysed by butyryl-CoA dehydrogenase: APT56_15355.
3-Oxopropanoate => Acetyl-CoA. 3-Oxopropanoate + CoA + NAD+ <=> Acetyl-CoA + CO2 + NADH + H+ (R00705, EC 1.2.1.18, 1.2.1.27). Catalysed by malonate-semialdehyde dehydrogenase (acetylating) / methylmalonate-semialdehyde dehydrogenase: APT56_06920, APT56_24720.
3-Oxopropanoate => Acetyl-CoA. 3-Oxopropanoate + CoA + NADP+ <=> Acetyl-CoA + CO2 + NADPH + H+ (R00706, EC 1.2.1.18). Catalysed by malonate-semialdehyde dehydrogenase (acetylating) / methylmalonate-semialdehyde dehydrogenase: APT56_06920, APT56_24720.
D-Ribose 5-phosphate <=> 5-Phospho-alpha-D-ribose 1-diphosphate. ATP + D-Ribose 5-phosphate <=> AMP + 5-Phospho-alpha-D-ribose 1-diphosphate (R01049, EC 2.7.6.1). Catalysed by ribose-phosphate pyrophosphokinase: APT56_15660, APT56_24495.
2-Oxoglutarate <=> L-Glutamate. L-Glutamate + NADP+ + H2O <=> 2-Oxoglutarate + Ammonia + NADPH + H+ (R00248, EC 1.4.1.3). Catalysed by glutamate dehydrogenase (NAD(P)+): APT56_12485.
Pyruvate => Acetyl-CoA. Pyruvate + CoA + NAD+ <=> Acetyl-CoA + CO2 + NADH + H+ (R00209, EC 1.2.1.104). Catalysed by pyruvate dehydrogenase E1 component: APT56_07205, aceE (APT56_10775), aceE (APT56_11835); dihydrolipoyl dehydrogenase: APT56_07250, APT56_11580, APT56_11845, APT56_15120, APT56_25880; pyruvate dehydrogenase E2 component (dihydrolipoyllysine-residue acetyltransferase): APT56_11840, APT56_25875.
Crotonoyl-CoA => Butanoyl-CoA. Butanoyl-CoA + NAD+ <=> Crotonoyl-CoA + NADH + H+ (R01171, EC 1.3.1.44). Catalysed by enoyl-[acyl-carrier protein] reductase / trans-2-enoyl-CoA reductase (NAD+): APT56_15060.
Butanoyl-CoA => Crotonoyl-CoA. Butanoyl-CoA + FAD <=> FADH2 + Crotonoyl-CoA (R01175, EC 1.3.8.1). Catalysed by butyryl-CoA dehydrogenase: APT56_15355.
(S)-3-Hydroxybutanoyl-CoA <=> Acetoacetyl-CoA. (S)-3-Hydroxybutanoyl-CoA + NADP+ <=> Acetoacetyl-CoA + NADPH + H+ (R01976, EC 1.1.1.157). Catalysed by 3-hydroxybutyryl-CoA dehydrogenase: APT56_02340, APT56_11085, APT56_25935.
2-Oxoglutarate => Succinyl-CoA. 2-Oxoglutarate + CoA + NAD+ <=> Succinyl-CoA + CO2 + NADH + H+ (R08549, EC 1.2.1.105). Catalysed by 2-oxoglutarate dehydrogenase E1 component: sucA; dihydrolipoyl dehydrogenase: APT56_07250, APT56_11580, APT56_11845, APT56_15120, APT56_25880; 2-oxoglutarate dehydrogenase E2 component (dihydrolipoamide succinyltransferase): APT56_07245.
alpha-D-Glucose 6-phosphate <=> beta-D-Fructose 6-phosphate (R02740, EC 5.3.1.9). Catalysed by glucose-6-phosphate isomerase: APT56_13730, APT56_19900, APT56_24630.
L-Serine => Ammonia + Pyruvate. L-Serine <=> Pyruvate + Ammonia (R00220, EC 4.3.1.17, 4.3.1.19). Catalysed by L-serine dehydratase: APT56_07980; threonine dehydratase: APT56_05915, APT56_13435, APT56_26575.
Formate => CO2. Formate + NAD+ <=> H+ + CO2 + NADH (R00519, EC 1.17.1.9). Catalysed by formate dehydrogenase major subunit: APT56_01925, APT56_01930, APT56_22915; formate dehydrogenase iron-sulfur subunit: APT56_01935, APT56_22910; formate dehydrogenase subunit delta: APT56_22925; formate dehydrogenase subunit gamma: APT56_01940, APT56_22905.
Formaldehyde => Formate. S-Formylglutathione + H2O <=> Formate + Glutathione (R00527, EC 3.1.2.12). Catalysed by S-formylglutathione hydrolase: APT56_01365.
Formaldehyde => Formate. S-(Hydroxymethyl)glutathione + NAD+ <=> S-Formylglutathione + NADH + H+ (R06983, EC 1.1.1.284). Catalysed by S-(hydroxymethyl)glutathione dehydrogenase / alcohol dehydrogenase: APT56_01645.
Formamide => Formate + Ammonia. Formamide + H2O <=> Formate + Ammonia (R00524, EC 3.5.1.49). Catalysed by formamidase: APT56_18670, APT56_24970.
D-Glucono-1,5-lactone => D-Gluconic acid. D-Glucono-1,5-lactone + H2O <=> D-Gluconic acid (R01519, EC 3.1.1.17). Catalysed by gluconolactonase: APT56_18650.

[Modules complete in this genome]
Serine biosynthesis, glycerate-3P => serine (M00020)
Cysteine biosynthesis, serine => cysteine (M00021)
Citrate cycle, first carbon oxidation, oxaloacetate => 2-oxoglutarate (M00010)
Citrate cycle, second carbon oxidation, 2-oxoglutarate => oxaloacetate (M00011)
Glyoxylate cycle (M00012)
Glycolysis, core module involving three-carbon compounds (M00002)
PRPP biosynthesis, ribose-5P => PRPP (M00005)
Pentose phosphate pathway, non-oxidative phase, fructose-6P => ribose-5P (M00007)
Citrate cycle (TCA cycle, Krebs cycle) (M00009)
Glycine cleavage system (M00621)
Phosphate acetyltransferase-acetate kinase pathway, acetyl-CoA => acetate (M00579)
CAM (Crassulacean acid metabolism), dark (M00168)
Pyruvate oxidation, pyruvate => acetyl-CoA (M00307)
Methylcitrate cycle (M00982)
